Central Metabolism in an organism or community that the file does not name
Subsystem of NP_bin_67_pep (JianfengLiu1/Biohydrogen_GEMs_iMeta), a genome-scale metabolic model of an organism or community that the file does not name. It holds 5 reactions and 2 genes.
The model file names no subsystems; reactions are grouped by the subsystem or pathway that their identifiers have in BiGG, VMH, KEGG or MetaCyc, so a group may be only a fragment of its pathway.

1. 1,3-propanediol dehydrogenase (13PPDH), EC 1.1.1.202
   3-Hydroxypropanal + H+ + Nicotinamide adenine dinucleotide - reduced ⇌ 1,3-Propanediol + Nicotinamide adenine dinucleotide  (cytosol)
   Genes: NP_bin_67_GM000287

2. Oxidative decarboxylation of acetolacate chemical (ALOX)
   (S)-2-Acetolactate + H+ + 0.5 O2 → CO2 + Diacetyl + H2O  (cytosol)

3. Isobutyryl-CoA mutase (IBTMr), EC 5.4.99.13
   Butanoyl-CoA ⇌ Isobutyryl-CoA  (cytosol)

4. Pyruvate,phosphate dikinase. (PPDK), EC 2.7.9.1
   ATP + Phosphate + Pyruvate → AMP + H+ + Phosphoenolpyruvate + Diphosphate  (cytosol)
   Genes: NP_bin_67_GM001501

5. Pyruvate synthase (POR)
   Coenzyme A + Ferredoxin (oxidized form 4:2) + Pyruvate ⇌ Acetyl-CoA + CO2 + Ferredoxin (reduced form 4:2) + H+  (cytosol)

Genes: NP_bin_67_GM000287, NP_bin_67_GM001501